A KEGG organism pathway
Organism: Vibrio cholerae O1 LMA3984-4 (Prokaryotes > Bacteria > other Gammaproteobacteria > Vibrio)
Projected from a reference pathway through KEGG orthologs, so not all of it need apply to this organism.

[Reaction sequence 1]
Step 1: L-Glutamate => gamma-L-Glutamyl-L-cysteine. ATP + L-Glutamate + L-Cysteine <=> ADP + Orthophosphate + gamma-L-Glutamyl-L-cysteine (R00894, EC 6.3.2.2). Catalysed by glutamate---cysteine ligase: VCLMA_A0483.
Step 2: gamma-L-Glutamyl-L-cysteine => Glutathione. ATP + gamma-L-Glutamyl-L-cysteine + Glycine <=> ADP + Orthophosphate + Glutathione (R00497, EC 6.3.2.3). Catalysed by glutathione synthase: VCLMA_A0426.

[Further reactions]
  5-Oxoproline => L-Glutamate. ATP + 5-Oxoproline + 2 H2O <=> ADP + Orthophosphate + L-Glutamate (R00251, EC 3.5.2.9). Catalysed by 5-oxoprolinase (ATP-hydrolysing) subunit A: VCLMA_B0557; 5-oxoprolinase (ATP-hydrolysing) subunit C: VCLMA_B0559.
  NADPH + Glutathione disulfide => NADP+ + Glutathione. 2 Glutathione + NADP+ <=> Glutathione disulfide + NADPH + H+ (R00115, EC 1.8.1.7). Catalysed by glutathione reductase (NADPH): VCLMA_A0159.
  Glutathione => Cys-Gly + L-Glutamate. Glutathione + H2O <=> Cys-Gly + L-Glutamate (R00494, EC 3.4.19.13). Catalysed by gamma-glutamyltranspeptidase / glutathione hydrolase: VCLMA_A0165.
  Cys-Gly => Glycine + L-Cysteine. Cys-Gly + H2O <=> L-Cysteine + Glycine (R00899, EC 3.4.11.1, 3.4.11.2, 3.4.11.23, 3.4.13.-). Catalysed by leucyl aminopeptidase: VCLMA_A2201; aminopeptidase N: VCLMA_A1293; dipeptidase D: VCLMA_A2001; PepB aminopeptidase: VCLMA_A0667.
  Glutathione + L-Amino acid => (5-L-Glutamyl)-L-amino acid + Cys-Gly. Glutathione + L-Amino acid <=> Cys-Gly + (5-L-Glutamyl)-L-amino acid (R01262, EC 2.3.2.2). Catalysed by gamma-glutamyltranspeptidase / glutathione hydrolase: VCLMA_A0165.
  R-S-Glutathione => R-S-Cysteinylglycine + L-Glutamate. R-S-Glutathione + H2O <=> R-S-Cysteinylglycine + L-Glutamate (R03916, EC 2.3.2.2). Catalysed by gamma-glutamyltranspeptidase / glutathione hydrolase: VCLMA_A0165.
  R-S-Cysteinylglycine => S-Substituted L-cysteine + Glycine. R-S-Cysteinylglycine + H2O <=> S-Substituted L-cysteine + Glycine (R04951, EC 3.4.11.1, 3.4.11.2, 3.4.11.23, 3.4.13.-). Catalysed by leucyl aminopeptidase: VCLMA_A2201; aminopeptidase N: VCLMA_A1293; dipeptidase D: VCLMA_A2001; PepB aminopeptidase: VCLMA_A0667.
  Glutathione => Glutathione disulfide. 2 Glutathione + ROOH <=> Glutathione disulfide + H2O + ROH (R12578, EC 1.11.1.27). Catalysed by glutathione-dependent peroxiredoxin: VCLMA_A2332; glutaredoxin/glutathione-dependent peroxiredoxin: VCLMA_A1189.
  NADP+ => NADPH. Isocitrate + NADP+ <=> 2-Oxoglutarate + CO2 + NADPH + H+ (R00267, EC 1.1.1.42). Catalysed by isocitrate dehydrogenase: VCLMA_A0995.
  NADP+ => NADPH. 6-Phospho-D-gluconate + NADP+ <=> D-Ribulose 5-phosphate + CO2 + NADPH + H+ (R01528, EC 1.1.1.44). Catalysed by 6-phosphogluconate dehydrogenase: VCLMA_B0661.
  NADP+ => NADPH. beta-D-Glucose 6-phosphate + NADP+ <=> D-Glucono-1,5-lactone 6-phosphate + NADPH + H+ (R02736, EC 1.1.1.363, 1.1.1.49). Catalysed by glucose-6-phosphate 1-dehydrogenase: VCLMA_B0659.
  L-Ornithine => Putrescine. L-Ornithine <=> Putrescine + CO2 (R00670, EC 4.1.1.17). Catalysed by ornithine decarboxylase: VCLMA_B0812.

[Compounds on the reference map, across all species]
NADPH; NADP+; Acetyl-CoA; L-Glutamate; Glycine; Glutathione; Ascorbate; L-Ornithine; L-Cysteine; Glutathione disulfide; Putrescine; L-Amino acid; Spermidine; gamma-L-Glutamyl-L-cysteine; Spermine; RX; Cys-Gly; Cadaverine; 5-Oxoproline; Trypanothione; R-S-Glutathione; Trypanothione disulfide; Bis-gamma-glutamylcystine; (5-L-Glutamyl)-L-amino acid; Dehydroascorbate; S-Substituted L-cysteine; S-Substituted N-acetyl-L-cysteine; R-S-Cysteinylglycine; Glutathionylspermidine; Glutathionylspermine; Bis(glutathionyl)spermine; Bis(glutathionyl)spermine disulfide; Aminopropylcadaverine; Glutathionylaminopropylcadaverine; Homotrypanothione; Homotrypanothione disulfide; Tryparedoxin; Tryparedoxin disulfide

Name of this pathway: Glutathione metabolism - Vibrio cholerae O1 LMA3984-4
KEGG pathway vcl00480
Class: Metabolism > Metabolism of other amino acids

[Modules complete in this genome]
  Glutathione biosynthesis, glutamate => glutathione (M00118)

[Related pathways]
  Arginine biosynthesis; Alanine, aspartate and glutamate metabolism; Cysteine and methionine metabolism; Taurine and hypotaurine metabolism; Cyanoamino acid metabolism
